Pathway: Metabolic pathways - Paraburkholderia aromaticivorans (part 6 of 11)
KEGG pathway parb01100
Organism: Paraburkholderia aromaticivorans (Prokaryotes > Bacteria > Betaproteobacteria > Paraburkholderia)
Projected from a reference pathway through KEGG orthologs, so not all of it need apply to this organism.

## Reductive citrate cycle (Arnon-Buchanan cycle) (module M00173, partly present)
Step 13: (3S)-Citryl-CoA <=> Oxaloacetate + Acetyl-CoA. Reaction R00354. No gene is listed for this step.

## Pimeloyl-ACP biosynthesis, BioC-BioH pathway, malonyl-ACP => pimeloyl-ACP (module M00572, partly present)
Step 1: Malonyl-[acyl-carrier protein] <=> Malonyl-[acp] methyl ester. S-Adenosyl-L-methionine + Malonyl-[acyl-carrier protein] <=> S-Adenosyl-L-homocysteine + Malonyl-[acp] methyl ester (R09543, EC 2.1.1.197). Catalysed by malonyl-CoA O-methyltransferase: CJU94_03855.
Step 2: Malonyl-[acp] methyl ester <=> 3-Ketoglutaryl-[acp] methyl ester. Malonyl-[acp] methyl ester + Malonyl-[acyl-carrier protein] <=> 3-Ketoglutaryl-[acp] methyl ester + CO2 + Acyl-carrier protein (R10115, EC 2.3.1.179, 2.3.1.41). Catalysed by 3-oxoacyl-[acyl-carrier-protein] synthase I: CJU94_09690, CJU94_09710; 3-oxoacyl-[acyl-carrier-protein] synthase II: CJU94_09705, fabF.
Step 3: 3-Ketoglutaryl-[acp] methyl ester <=> 3-Hydroxyglutaryl-[acp] methyl ester. 3-Ketoglutaryl-[acp] methyl ester + NADPH + H+ <=> 3-Hydroxyglutaryl-[acp] methyl ester + NADP+ (R10116, EC 1.1.1.100). Catalysed by 3-oxoacyl-[acyl-carrier protein] reductase: fabG, CJU94_09700, CJU94_14525, CJU94_14605, CJU94_16745, CJU94_17950, CJU94_18750, CJU94_29840, CJU94_39925, CJU94_39930.
Step 4: 3-Hydroxyglutaryl-[acp] methyl ester <=> Enoylglutaryl-[acp] methyl ester. 3-Hydroxyglutaryl-[acp] methyl ester <=> Enoylglutaryl-[acp] methyl ester + H2O (R10117, EC 4.2.1.59). Catalysed by 3-hydroxyacyl-[acyl-carrier-protein] dehydratase: fabZ.
Step 5: Enoylglutaryl-[acp] methyl ester <=> Glutaryl-[acp] methyl ester. Enoylglutaryl-[acp] methyl ester + NADPH + H+ <=> Glutaryl-[acp] methyl ester + NADP+ (R10118, EC 1.3.1.10). Catalysed by enoyl-[acyl-carrier protein] reductase I: CJU94_12615, CJU94_15695, CJU94_27595.
Step 6: Glutaryl-[acp] methyl ester <=> 3-Ketopimeloyl-[acp] methyl ester. Glutaryl-[acp] methyl ester + Malonyl-[acyl-carrier protein] <=> 3-Ketopimeloyl-[acp] methyl ester + CO2 + Acyl-carrier protein (R10119, EC 2.3.1.179, 2.3.1.41). Catalysed by 3-oxoacyl-[acyl-carrier-protein] synthase I: CJU94_09690, CJU94_09710; 3-oxoacyl-[acyl-carrier-protein] synthase II: CJU94_09705, fabF.
Step 7: 3-Ketopimeloyl-[acp] methyl ester <=> 3-Hydroxypimeloyl-[acp] methyl ester. 3-Ketopimeloyl-[acp] methyl ester + NADPH + H+ <=> 3-Hydroxypimeloyl-[acp] methyl ester + NADP+ (R10120, EC 1.1.1.100). Catalysed by 3-oxoacyl-[acyl-carrier protein] reductase: fabG, CJU94_09700, CJU94_14525, CJU94_14605, CJU94_16745, CJU94_17950, CJU94_18750, CJU94_29840, CJU94_39925, CJU94_39930.
Step 8: 3-Hydroxypimeloyl-[acp] methyl ester <=> Enoylpimeloyl-[acp] methyl ester. 3-Hydroxypimeloyl-[acp] methyl ester <=> Enoylpimeloyl-[acp] methyl ester + H2O (R10121, EC 4.2.1.59). Catalysed by 3-hydroxyacyl-[acyl-carrier-protein] dehydratase: fabZ.
Step 9: Enoylpimeloyl-[acp] methyl ester <=> Pimeloyl-[acyl-carrier protein] methyl ester. Enoylpimeloyl-[acp] methyl ester + NADPH + H+ <=> Pimeloyl-[acyl-carrier protein] methyl ester + NADP+ (R10122, EC 1.3.1.10). Catalysed by enoyl-[acyl-carrier protein] reductase I: CJU94_12615, CJU94_15695, CJU94_27595.
Step 10: Pimeloyl-[acyl-carrier protein] methyl ester <=> Pimeloyl-[acyl-carrier protein]. Reaction R09725. No gene is listed for this step.

## Riboflavin biosynthesis, plants and bacteria, GTP => riboflavin/FMN/FAD (module M00125, partly present)
Step 1: GTP <=> 2,5-Diamino-6-(5-phospho-D-ribosylamino)pyrimidin-4(3H)-one. GTP + 4 H2O <=> Formate + 2,5-Diamino-6-(5-phospho-D-ribosylamino)pyrimidin-4(3H)-one + 2 Orthophosphate (R00425, EC 3.5.4.25). Catalysed by GTP cyclohydrolase II: ribA (CJU94_21170); 3,4-dihydroxy 2-butanone 4-phosphate synthase / GTP cyclohydrolase II: ribB (CJU94_09450).
Step 2: 2,5-Diamino-6-(5-phospho-D-ribosylamino)pyrimidin-4(3H)-one <=> 5-Amino-6-(5'-phosphoribosylamino)uracil. 2,5-Diamino-6-(5-phospho-D-ribosylamino)pyrimidin-4(3H)-one + H2O <=> 5-Amino-6-(5'-phosphoribosylamino)uracil + Ammonia (R03459, EC 3.5.4.26). Catalysed by diaminohydroxyphosphoribosylaminopyrimidine deaminase / 5-amino-6-(5-phosphoribosylamino)uracil reductase: ribD (CJU94_09460).
Step 3: 5-Amino-6-(5'-phosphoribosylamino)uracil <=> 5-Amino-6-(5'-phospho-D-ribitylamino)uracil. 5-Amino-6-(5'-phospho-D-ribitylamino)uracil + NADP+ <=> 5-Amino-6-(5'-phosphoribosylamino)uracil + NADPH + H+ (R03458, EC 1.1.1.193). Catalysed by diaminohydroxyphosphoribosylaminopyrimidine deaminase / 5-amino-6-(5-phosphoribosylamino)uracil reductase: ribD.
Step 4: 5-Amino-6-(5'-phospho-D-ribitylamino)uracil <=> 5-Amino-6-(1-D-ribitylamino)uracil. Reaction R07280. No gene is listed for this step.
Step 5: New starting compound: D-Ribulose 5-phosphate <=> L-3,4-Dihydroxybutan-2-one 4-phosphate. D-Ribulose 5-phosphate <=> L-3,4-Dihydroxybutan-2-one 4-phosphate + Formate (R07281, EC 4.1.99.12). Catalysed by 3,4-dihydroxy 2-butanone 4-phosphate synthase: ribB (CJU94_08340); 3,4-dihydroxy 2-butanone 4-phosphate synthase / GTP cyclohydrolase II: ribB.
Step 6: 5-Amino-6-(1-D-ribitylamino)uracil + L-3,4-Dihydroxybutan-2-one 4-phosphate <=> 6,7-Dimethyl-8-(D-ribityl)lumazine. 5-Amino-6-(1-D-ribitylamino)uracil + L-3,4-Dihydroxybutan-2-one 4-phosphate <=> 6,7-Dimethyl-8-(D-ribityl)lumazine + 2 H2O + Orthophosphate (R04457, EC 2.5.1.78). Catalysed by 6,7-dimethyl-8-ribityllumazine synthase: CJU94_09445.
Step 7: 6,7-Dimethyl-8-(D-ribityl)lumazine <=> Riboflavin. 2 6,7-Dimethyl-8-(D-ribityl)lumazine <=> Riboflavin + 5-Amino-6-(1-D-ribitylamino)uracil (R00066, EC 2.5.1.9). Catalysed by riboflavin synthase: CJU94_09455.
Step 8: Riboflavin <=> FMN. ATP + Riboflavin <=> ADP + FMN (R00549, EC 2.7.1.26). Catalysed by riboflavin kinase / FMN adenylyltransferase: ribF (CJU94_09180).
Step 9: FMN <=> FAD. ATP + FMN <=> Diphosphate + FAD (R00161, EC 2.7.7.2). Catalysed by riboflavin kinase / FMN adenylyltransferase: ribF.

## C5 isoprenoid biosynthesis, non-mevalonate pathway (module M00096, partly present)
Step 1: D-Glyceraldehyde 3-phosphate + Pyruvate <=> 1-Deoxy-D-xylulose 5-phosphate. Pyruvate + D-Glyceraldehyde 3-phosphate <=> 1-Deoxy-D-xylulose 5-phosphate + CO2 (R05636, EC 2.2.1.7). Catalysed by 1-deoxy-D-xylulose-5-phosphate synthase: CJU94_29535.
Step 2: 1-Deoxy-D-xylulose 5-phosphate <=> 2-C-Methyl-D-erythritol 4-phosphate. 2-C-Methyl-D-erythritol 4-phosphate + NADP+ <=> 1-Deoxy-D-xylulose 5-phosphate + NADPH + H+ (R05688, EC 1.1.1.267). Catalysed by 1-deoxy-D-xylulose-5-phosphate reductoisomerase: CJU94_12895.
Step 3: 2-C-Methyl-D-erythritol 4-phosphate <=> 4-(Cytidine 5'-diphospho)-2-C-methyl-D-erythritol. 2-C-Methyl-D-erythritol 4-phosphate + CTP <=> 4-(Cytidine 5'-diphospho)-2-C-methyl-D-erythritol + Diphosphate (R05633, EC 2.7.7.60). Catalysed by 2-C-methyl-D-erythritol 4-phosphate cytidylyltransferase: CJU94_15795.
Step 4: 4-(Cytidine 5'-diphospho)-2-C-methyl-D-erythritol <=> 2-Phospho-4-(cytidine 5'-diphospho)-2-C-methyl-D-erythritol. 4-(Cytidine 5'-diphospho)-2-C-methyl-D-erythritol + ATP <=> 2-Phospho-4-(cytidine 5'-diphospho)-2-C-methyl-D-erythritol + ADP (R05634, EC 2.7.1.148). Catalysed by 4-diphosphocytidyl-2-C-methyl-D-erythritol kinase: CJU94_03350.
Step 5: 2-Phospho-4-(cytidine 5'-diphospho)-2-C-methyl-D-erythritol <=> 2-C-Methyl-D-erythritol 2,4-cyclodiphosphate. 2-Phospho-4-(cytidine 5'-diphospho)-2-C-methyl-D-erythritol <=> 2-C-Methyl-D-erythritol 2,4-cyclodiphosphate + CMP (R05637, EC 4.6.1.12). Catalysed by 2-C-methyl-D-erythritol 2,4-cyclodiphosphate synthase: CJU94_15790.
Step 6: 2-C-Methyl-D-erythritol 2,4-cyclodiphosphate <=> 1-Hydroxy-2-methyl-2-butenyl 4-diphosphate. 2-C-Methyl-D-erythritol 2,4-cyclodiphosphate + 2 Reduced ferredoxin <=> 1-Hydroxy-2-methyl-2-butenyl 4-diphosphate + H2O + 2 Oxidized ferredoxin (R08689, EC 1.17.7.1). Catalysed by (E)-4-hydroxy-3-methylbut-2-enyl-diphosphate synthase: CJU94_12415. Alternatively: 1-Hydroxy-2-methyl-2-butenyl 4-diphosphate + H2O + Oxidized flavodoxin <=> 2-C-Methyl-D-erythritol 2,4-cyclodiphosphate + Reduced flavodoxin (R10859, EC 1.17.7.3). Catalysed by (E)-4-hydroxy-3-methylbut-2-enyl-diphosphate synthase: CJU94_12415.
Step 7: 1-Hydroxy-2-methyl-2-butenyl 4-diphosphate <=> Isopentenyl diphosphate. 1-Hydroxy-2-methyl-2-butenyl 4-diphosphate + 2 Reduced ferredoxin + 2 H+ <=> Isopentenyl diphosphate + 2 Oxidized ferredoxin + H2O (R05884, EC 1.17.7.4). Catalysed by 4-hydroxy-3-methylbut-2-en-1-yl diphosphate reductase: CJU94_09240, CJU94_28505.
Step 8: Isopentenyl diphosphate <=> Dimethylallyl diphosphate. Reaction R01123. No gene is listed for this step.

## Phenylacetate degradation, phenylaxetate => acetyl-CoA/succinyl-CoA (module M00878, partly present)
Step 1: Phenylacetic acid <=> Phenylacetyl-CoA. ATP + Phenylacetic acid + CoA <=> AMP + Diphosphate + Phenylacetyl-CoA (R02539, EC 6.2.1.30). Catalysed by phenylacetate-CoA ligase: paaF (CJU94_07490).
Step 2: Phenylacetyl-CoA <=> 2-(1,2-Epoxy-1,2-dihydrophenyl)acetyl-CoA. Phenylacetyl-CoA + Oxygen + NADPH + H+ <=> 2-(1,2-Epoxy-1,2-dihydrophenyl)acetyl-CoA + H2O + NADP+ (R09838, EC 1.14.13.149). Catalysed by ring-1,2-phenylacetyl-CoA epoxidase subunit PaaA: CJU94_06585; ring-1,2-phenylacetyl-CoA epoxidase subunit PaaB: CJU94_06580; ring-1,2-phenylacetyl-CoA epoxidase subunit PaaC: paaI (CJU94_06575); ring-1,2-phenylacetyl-CoA epoxidase subunit PaaD: paaJ (CJU94_06570); ring-1,2-phenylacetyl-CoA epoxidase subunit PaaE: CJU94_06565.
Step 3: 2-(1,2-Epoxy-1,2-dihydrophenyl)acetyl-CoA <=> 2-Oxepin-2(3H)-ylideneacetyl-CoA (R09837, EC 5.3.3.18). Catalysed by 2-(1,2-epoxy-1,2-dihydrophenyl)acetyl-CoA isomerase: CJU94_07500.
Step 4: 2-Oxepin-2(3H)-ylideneacetyl-CoA <=> 3-Oxo-5,6-dehydrosuberyl-CoA semialdehyde. Reaction R09836. No gene is listed for this step.
Step 5: 3-Oxo-5,6-dehydrosuberyl-CoA semialdehyde <=> 3-Oxo-5,6-dehydrosuberyl-CoA. Reaction R09820. No gene is listed for this step.
Step 6: 3-Oxo-5,6-dehydrosuberyl-CoA <=> 5-Carboxy-2-pentenoyl-CoA. 3-Oxo-5,6-dehydrosuberyl-CoA + CoA <=> 5-Carboxy-2-pentenoyl-CoA + Acetyl-CoA (R09839, EC 2.3.1.223). Catalysed by 2-(1,2-epoxy-1,2-dihydrophenyl)acetyl-CoA isomerase: CJU94_07500.
Step 7: 5-Carboxy-2-pentenoyl-CoA <=> (3S)-3-Hydroxyadipyl-CoA. 5-Carboxy-2-pentenoyl-CoA + H2O <=> (3S)-3-Hydroxyadipyl-CoA (R06942, EC 4.2.1.17). Catalysed by enoyl-CoA hydratase: CJU94_07515.
Step 8: (3S)-3-Hydroxyadipyl-CoA <=> 3-Oxoadipyl-CoA. (3S)-3-Hydroxyadipyl-CoA + NAD+ <=> 3-Oxoadipyl-CoA + NADH + H+ (R06941, EC 1.1.1.157). Catalysed by 3-hydroxybutyryl-CoA dehydrogenase: CJU94_18385, CJU94_27565, CJU94_29050.
Step 9: 3-Oxoadipyl-CoA <=> Succinyl-CoA. Succinyl-CoA + Acetyl-CoA <=> CoA + 3-Oxoadipyl-CoA (R00829, EC 2.3.1.16). Catalysed by acetyl-CoA acyltransferase: CJU94_15355, CJU94_02945.

## NAD biosynthesis, tryptophan => quinolinate => NAD (module M00912, partly present)
Step 1: L-Tryptophan <=> L-Formylkynurenine. L-Tryptophan + Oxygen <=> L-Formylkynurenine (R00678, EC 1.13.11.11). Catalysed by tryptophan 2,3-dioxygenase: kynA (CJU94_08800).
Step 2: L-Formylkynurenine <=> L-Kynurenine. L-Formylkynurenine + H2O <=> Formate + L-Kynurenine (R01959, EC 3.5.1.9). Catalysed by arylformamidase: kynB (CJU94_08810).
Step 3: L-Kynurenine <=> 3-Hydroxy-L-kynurenine. Reaction R01960. No gene is listed for this step.
Step 4: 3-Hydroxy-L-kynurenine <=> 3-Hydroxyanthranilate. 3-Hydroxy-L-kynurenine + H2O <=> 3-Hydroxyanthranilate + L-Alanine (R02668, EC 3.7.1.3). Catalysed by kynureninase: kynU (CJU94_08805), CJU94_34110.
Step 5: 3-Hydroxyanthranilate <=> 2-Amino-3-carboxymuconate semialdehyde. Reaction R02665. No gene is listed for this step.
Step 6: 2-Amino-3-carboxymuconate semialdehyde <=> Quinolinate. Quinolinate + H2O <=> 2-Amino-3-carboxymuconate semialdehyde (R04293). Non-enzymatic.
Step 7: Quinolinate <=> Nicotinate D-ribonucleotide. Reaction R03348 (CJU94_09210), as in step 3 of module M00115.
Step 8: Nicotinate D-ribonucleotide <=> Deamino-NAD+. Reaction R03005 (CJU94_18775), as in step 4 of module M00115.
Step 9: Deamino-NAD+ <=> NAD+. Reaction R00189 (CJU94_20300), as in step 5 of module M00115. Alternatively: Reaction R00257 (CJU94_00040), as in step 5 of module M00115.

## De novo pyrimidine biosynthesis, glutamine (+ PRPP) => UMP (module M00051, partly present)
Step 1: L-Glutamine <=> Carbamoyl phosphate. 2 ATP + L-Glutamine + HCO3- + H2O <=> 2 ADP + Orthophosphate + L-Glutamate + Carbamoyl phosphate (R00575, EC 6.3.5.5). Catalysed by carbamoyl-phosphate synthase large subunit: carB (CJU94_10625); carbamoyl-phosphate synthase small subunit: CJU94_10620.
Step 2: Carbamoyl phosphate <=> N-Carbamoyl-L-aspartate. Carbamoyl phosphate + L-Aspartate <=> Orthophosphate + N-Carbamoyl-L-aspartate (R01397, EC 2.1.3.2). Catalysed by aspartate carbamoyltransferase catalytic subunit: CJU94_01885, CJU94_32830.
Step 3: N-Carbamoyl-L-aspartate <=> (S)-Dihydroorotate. (S)-Dihydroorotate + H2O <=> N-Carbamoyl-L-aspartate (R01993, EC 3.5.2.3). Catalysed by dihydroorotase: CJU94_01875, CJU94_08170, CJU94_23760.
Step 4: (S)-Dihydroorotate <=> Orotate. (S)-Dihydroorotate + Quinone <=> Orotate + Hydroquinone (R01868, EC 1.3.5.2). Catalysed by dihydroorotate dehydrogenase: CJU94_16535.
Step 5: Orotate + 5-Phospho-alpha-D-ribose 1-diphosphate <=> Orotidine 5'-phosphate. Orotidine 5'-phosphate + Diphosphate <=> Orotate + 5-Phospho-alpha-D-ribose 1-diphosphate (R01870, EC 2.4.2.10). Catalysed by orotate phosphoribosyltransferase: CJU94_06515.
Step 6: Orotidine 5'-phosphate <=> UMP. Orotidine 5'-phosphate <=> UMP + CO2 (R00965, EC 4.1.1.23). Catalysed by orotidine-5'-phosphate decarboxylase: pyrF (CJU94_07945).

## Leucine degradation, leucine => acetoacetate + acetyl-CoA (module M00036, partly present)
Step 1: L-Leucine <=> 4-Methyl-2-oxopentanoate. L-Leucine + 2-Oxoglutarate <=> 4-Methyl-2-oxopentanoate + L-Glutamate (R01090, EC 2.6.1.42). Catalysed by branched-chain amino acid aminotransferase: CJU94_08565.
Step 2: 4-Methyl-2-oxopentanoate + Enzyme N6-(lipoyl)lysine => [Dihydrolipoyllysine-residue (2-methylpropanoyl)transferase] S-(3-methylbutanoyl)dihydrolipoyllysine. Reaction R07601 then R07602. No gene is listed for this step.
Step 3: [Dihydrolipoyllysine-residue (2-methylpropanoyl)transferase] S-(3-methylbutanoyl)dihydrolipoyllysine <=> 3-Methylbutanoyl-CoA + Enzyme N6-(dihydrolipoyl)lysine. Reaction R04097. No gene is listed for this step.
Step 4: Enzyme N6-(dihydrolipoyl)lysine <=> Enzyme N6-(lipoyl)lysine. Reaction R07618 (lpdA), as in step 6 of module M00009.
Step 5: From the product of step 3: 3-Methylbutanoyl-CoA <=> 3-Methylcrotonyl-CoA. 3-Methylbutanoyl-CoA + FAD <=> 3-Methylcrotonyl-CoA + FADH2 (R04095, EC 1.3.8.4, 1.3.8.7). Catalysed by acyl-CoA dehydrogenase: CJU94_16625, CJU94_18405, CJU94_27895, CJU94_29780, CJU94_29805; isovaleryl-CoA dehydrogenase: CJU94_24095.
Step 6: 3-Methylcrotonyl-CoA <=> 3-Methylglutaconyl-CoA. ATP + 3-Methylcrotonyl-CoA + HCO3- <=> ADP + Orthophosphate + 3-Methylglutaconyl-CoA (R04138, EC 6.4.1.4). Catalysed by 3-methylcrotonyl-CoA carboxylase alpha subunit: CJU94_24080; 3-methylcrotonyl-CoA carboxylase beta subunit: CJU94_24090.
Step 7: 3-Methylglutaconyl-CoA <=> (S)-3-Hydroxy-3-methylglutaryl-CoA. (S)-3-Hydroxy-3-methylglutaryl-CoA <=> 3-Methylglutaconyl-CoA + H2O (R02085, EC 4.2.1.18). Catalysed by methylglutaconyl-CoA hydratase: CJU94_24085.
Step 8: (S)-3-Hydroxy-3-methylglutaryl-CoA <=> Acetoacetate. (S)-3-Hydroxy-3-methylglutaryl-CoA <=> Acetyl-CoA + Acetoacetate (R01360, EC 4.1.3.4). Catalysed by hydroxymethylglutaryl-CoA lyase: CJU94_04315, CJU94_22100, CJU94_33465, CJU94_34045.

## Thiamine biosynthesis, prokaryotes, AIR (+ DXP/glycine) => TMP/TPP (module M00895, partly present)
Step 1: Sulfur-carrier protein <=> Adenylyl-[sulfur-carrier protein]. Reaction R07459. No gene is listed for this step.
Step 2: Adenylyl-[sulfur-carrier protein] <=> Thiocarboxy-[sulfur-carrier protein]. Reaction R07461. No gene is listed for this step.
Step 3: New starting compound: Glycine <=> Iminoglycine. Glycine + Oxygen <=> Iminoglycine + Hydrogen peroxide (R07463, EC 1.4.3.19). Catalysed by glycine oxidase: CJU94_07050.
Step 4: 1-Deoxy-D-xylulose 5-phosphate + Iminoglycine + Thiocarboxy-[sulfur-carrier protein] <=> 2-[(2R,5Z)-2-Carboxy-4-methylthiazol-5(2H)-ylidene]ethyl phosphate. 1-Deoxy-D-xylulose 5-phosphate + Iminoglycine + Thiocarboxy-[sulfur-carrier protein] <=> 2-[(2R,5Z)-2-Carboxy-4-methylthiazol-5(2H)-ylidene]ethyl phosphate + Sulfur-carrier protein + 2 H2O (R10247, EC 2.8.1.10). Catalysed by thiazole synthase: CJU94_07060.
Step 5: 2-[(2R,5Z)-2-Carboxy-4-methylthiazol-5(2H)-ylidene]ethyl phosphate <=> 2-(2-Carboxy-4-methylthiazol-5-yl)ethyl phosphate. Reaction R09977. No gene is listed for this step.
Step 6: New starting compound: Aminoimidazole ribotide <=> 4-Amino-2-methyl-5-(phosphooxymethyl)pyrimidine. Aminoimidazole ribotide + S-Adenosyl-L-methionine <=> 4-Amino-2-methyl-5-(phosphooxymethyl)pyrimidine + 5'-Deoxyadenosine + L-Methionine + Formate + CO (R03472, EC 4.1.99.17). Catalysed by phosphomethylpyrimidine synthase: CJU94_11520.
Step 7: 4-Amino-2-methyl-5-(phosphooxymethyl)pyrimidine <=> 4-Amino-5-hydroxymethyl-2-methylpyrimidine diphosphate. ATP + 4-Amino-2-methyl-5-(phosphooxymethyl)pyrimidine <=> ADP + 4-Amino-5-hydroxymethyl-2-methylpyrimidine diphosphate (R04509, EC 2.7.4.7). Catalysed by hydroxymethylpyrimidine/phosphomethylpyrimidine kinase: CJU94_01920, thiD (CJU94_12755).
Step 8: 4-Amino-5-hydroxymethyl-2-methylpyrimidine diphosphate + 2-(2-Carboxy-4-methylthiazol-5-yl)ethyl phosphate <=> Thiamin monophosphate. 4-Amino-5-hydroxymethyl-2-methylpyrimidine diphosphate + 2-(2-Carboxy-4-methylthiazol-5-yl)ethyl phosphate <=> Thiamin monophosphate + Diphosphate + CO2 (R10712, EC 2.5.1.3). Catalysed by thiamine-phosphate pyrophosphorylase: CJU94_07065.
Step 9: Thiamin monophosphate <=> Thiamin diphosphate. ATP + Thiamin monophosphate <=> ADP + Thiamin diphosphate (R00617, EC 2.7.4.16). Catalysed by thiamine-monophosphate kinase: thiL (CJU94_07965).

## Tryptophan metabolism, tryptophan => kynurenine => 2-aminomuconate (module M00038, partly present)
Step 1: L-Tryptophan <=> L-Formylkynurenine. Reaction R00678 (kynA), as in step 1 of module M00912.
Step 2: L-Formylkynurenine <=> L-Kynurenine. Reaction R01959 (kynB), as in step 2 of module M00912.
Step 3: L-Kynurenine <=> 3-Hydroxy-L-kynurenine. Reaction R01960. No gene is listed for this step.
Step 4: 3-Hydroxy-L-kynurenine <=> 3-Hydroxyanthranilate. Reaction R02668 (kynU, CJU94_34110), as in step 4 of module M00912.
Step 5: 3-Hydroxyanthranilate <=> 2-Amino-3-carboxymuconate semialdehyde. Reaction R02665. No gene is listed for this step.
Step 6: 2-Amino-3-carboxymuconate semialdehyde <=> 2-Aminomuconate semialdehyde. 2-Amino-3-carboxymuconate semialdehyde <=> 2-Aminomuconate semialdehyde + CO2 (R04323, EC 4.1.1.45). Catalysed by aminocarboxymuconate-semialdehyde decarboxylase: CJU94_31475.
Step 7: 2-Aminomuconate semialdehyde <=> 2-Aminomuconate. 2-Aminomuconate semialdehyde + NAD+ + H2O <=> 2-Aminomuconate + H+ + NADH (R03889, EC 1.2.1.32). Catalysed by aminomuconate-semialdehyde/2-hydroxymuconate-6-semialdehyde dehydrogenase: CJU94_37865, CJU94_38110.

## Pyridoxal phosphate biosynthesis, erythrose-4P => pyridoxal-P (module M00124, partly present)
Step 1: D-Erythrose 4-phosphate <=> 4-Phospho-D-erythronate. Reaction R01825. No gene is listed for this step.
Step 2: 4-Phospho-D-erythronate <=> 2-Oxo-3-hydroxy-4-phosphobutanoate. Reaction R04210. No gene is listed for this step.
Step 3: 2-Oxo-3-hydroxy-4-phosphobutanoate <=> O-Phospho-4-hydroxy-L-threonine. O-Phospho-4-hydroxy-L-threonine + 2-Oxoglutarate <=> 2-Oxo-3-hydroxy-4-phosphobutanoate + L-Glutamate (R05085, EC 2.6.1.52). Catalysed by phosphoserine aminotransferase: CJU94_09900.
Step 4: O-Phospho-4-hydroxy-L-threonine <=> 2-Amino-3-oxo-4-phosphonooxybutyrate. O-Phospho-4-hydroxy-L-threonine + NAD+ <=> 2-Amino-3-oxo-4-phosphonooxybutyrate + NADH + H+ (R05681, EC 1.1.1.262). Catalysed by 4-hydroxythreonine-4-phosphate dehydrogenase: CJU94_02875.
Step 5: 2-Amino-3-oxo-4-phosphonooxybutyrate <=> 3-Amino-2-oxopropyl phosphate. 2-Amino-3-oxo-4-phosphonooxybutyrate <=> 3-Amino-2-oxopropyl phosphate + CO2 (R07406, EC 1.1.1.262). Catalysed by 4-hydroxythreonine-4-phosphate dehydrogenase: CJU94_02875.
Step 6: 3-Amino-2-oxopropyl phosphate <=> Pyridoxine phosphate. 3-Amino-2-oxopropyl phosphate + 1-Deoxy-D-xylulose 5-phosphate <=> Pyridoxine phosphate + Orthophosphate + 2 H2O (R05838, EC 2.6.99.2). Catalysed by pyridoxine 5-phosphate synthase: CJU94_10460.
Step 7: Pyridoxine phosphate <=> Pyridoxal phosphate. Pyridoxine phosphate + Oxygen <=> Hydrogen peroxide + Pyridoxal phosphate (R00278, EC 1.4.3.5). Catalysed by pyridoxamine 5'-phosphate oxidase: pdxH (CJU94_08840).

## Ketone body biosynthesis, acetyl-CoA => acetoacetate/3-hydroxybutyrate/acetone (module M00088, partly present)
Step 1: Acetyl-CoA <=> Acetoacetyl-CoA. Reaction R00238 (CJU94_04245, CJU94_15355, CJU94_15910, CJU94_15940, CJU94_16755, CJU94_25585, CJU94_27560, CJU94_02945), as in step 28 of module M00087.
Step 2: Acetoacetyl-CoA + Acetyl-CoA <=> (S)-3-Hydroxy-3-methylglutaryl-CoA. Reaction R01978. No gene is listed for this step.
Step 3: (S)-3-Hydroxy-3-methylglutaryl-CoA <=> Acetoacetate + Acetyl-CoA. Reaction R01360 (CJU94_04315, CJU94_22100, CJU94_33465, CJU94_34045), as in step 8 of module M00036.
Step 4: Acetoacetate <=> (R)-3-Hydroxybutanoate. (R)-3-Hydroxybutanoate + NAD+ <=> Acetoacetate + NADH + H+ (R01361, EC 1.1.1.30). Catalysed by 3-hydroxybutyrate dehydrogenase: CJU94_18250, CJU94_24050.
Step 5: From the product of step 3: Acetoacetate <=> Acetone. Acetoacetate <=> Acetone + CO2 (R01366, EC 4.1.1.4). Catalysed by acetoacetate decarboxylase: CJU94_17225.

## GABA (gamma-Aminobutyrate) shunt (module M00027, partly present)
Step 1: L-Glutamate <=> 4-Aminobutanoate. Reaction R00261. No gene is listed for this step.
Step 2: 4-Aminobutanoate <=> Succinate semialdehyde. 4-Aminobutanoate + 2-Oxoglutarate <=> Succinate semialdehyde + L-Glutamate (R01648, EC 2.6.1.19). Catalysed by 4-aminobutyrate aminotransferase: CJU94_24930.
Step 3: Succinate semialdehyde <=> Succinate. Succinate semialdehyde + NAD+ + H2O <=> Succinate + NADH + H+ (R00713, EC 1.2.1.16). Catalysed by succinate-semialdehyde dehydrogenase / glutarate-semialdehyde dehydrogenase: CJU94_14320, CJU94_24935, CJU94_26735, gabD (CJU94_31925). Alternatively: Succinate semialdehyde + NADP+ + H2O <=> Succinate + NADPH + H+ (R00714, EC 1.2.1.16, 1.2.1.79). Catalysed by succinate-semialdehyde dehydrogenase / glutarate-semialdehyde dehydrogenase: CJU94_14320, CJU94_24935, CJU94_26735, gabD.

## Methionine degradation (module M00035, partly present)
Step 1: L-Methionine <=> S-Adenosyl-L-methionine. Orthophosphate + Diphosphate + S-Adenosyl-L-methionine <=> ATP + L-Methionine + H2O (R00177, EC 2.5.1.6). Catalysed by S-adenosylmethionine synthetase: CJU94_04755, CJU94_36530.
Step 2: S-Adenosyl-L-methionine <=> S-Adenosyl-L-homocysteine. S-Adenosyl-L-methionine + DNA cytosine <=> S-Adenosyl-L-homocysteine + 5-Methylcytosine in DNA (R04858, EC 2.1.1.37). Catalysed by DNA (cytosine-5)-methyltransferase 1: CJU94_19730, CJU94_39600, CJU94_40450.
Step 3: S-Adenosyl-L-homocysteine <=> L-Homocysteine. S-Adenosyl-L-homocysteine + H2O <=> Adenosine + L-Homocysteine (R00192, EC 3.13.2.1). Catalysed by adenosylhomocysteinase: CJU94_06260.
Step 4: L-Serine + L-Homocysteine <=> L-Cystathionine. Reaction R01290. No gene is listed for this step.

## Polyamine biosynthesis, arginine => agmatine => putrescine => spermidine (module M00133, partly present)
Step 1: L-Arginine <=> Agmatine. L-Arginine <=> Agmatine + CO2 (R00566, EC 4.1.1.19). Catalysed by arginine decarboxylase: CJU94_01180, CJU94_15525.
Step 2: Agmatine <=> Putrescine. Agmatine + H2O <=> Putrescine + Urea (R01157, EC 3.5.3.11). Catalysed by agmatinase: speB (CJU94_13125).
Step 3: New starting compound: S-Adenosyl-L-methionine <=> S-Adenosylmethioninamine. Reaction R00178. No gene is listed for this step.
Step 4: S-Adenosylmethioninamine + Putrescine <=> Spermidine. S-Adenosylmethioninamine + Putrescine <=> 5'-Methylthioadenosine + Spermidine (R01920, EC 2.5.1.16). Catalysed by spermidine synthase: CJU94_07995, CJU94_14685, CJU94_33235, CJU94_33245, CJU94_33265.

## GABA biosynthesis, prokaryotes, putrescine => GABA (module M00136, partly present)
Step 1: Putrescine <=> gamma-L-Glutamylputrescine. Reaction R07414. No gene is listed for this step.
Step 2: gamma-L-Glutamylputrescine <=> gamma-Glutamyl-gamma-aminobutyraldehyde. gamma-L-Glutamylputrescine + H2O + Oxygen <=> gamma-Glutamyl-gamma-aminobutyraldehyde + Ammonia + Hydrogen peroxide (R07415, EC 1.4.3.-). Catalysed by gamma-glutamylputrescine oxidase: CJU94_24240, CJU94_24610, CJU94_31785.
Step 3: gamma-Glutamyl-gamma-aminobutyraldehyde <=> 4-(L-gamma-Glutamylamino)butanoate. gamma-Glutamyl-gamma-aminobutyraldehyde + NAD+ + H2O <=> 4-(L-gamma-Glutamylamino)butanoate + NADH + H+ (R07417, EC 1.2.1.99). Catalysed by 4-(gamma-glutamylamino)butanal dehydrogenase: CJU94_24185. Alternatively: gamma-Glutamyl-gamma-aminobutyraldehyde + NADP+ + H2O <=> 4-(L-gamma-Glutamylamino)butanoate + NADPH + H+ (R07418, EC 1.2.1.99). Catalysed by 4-(gamma-glutamylamino)butanal dehydrogenase: CJU94_24185.
Step 4: 4-(L-gamma-Glutamylamino)butanoate <=> 4-Aminobutanoate. Reaction R07419. No gene is listed for this step.

## C1-unit interconversion, prokaryotes (module M00140, partly present)
Step 1: Tetrahydrofolate <=> 5,10-Methylenetetrahydrofolate. Reaction R00945 (glyA), as in step 4 of module M00975.
Step 2: 5,10-Methylenetetrahydrofolate <=> 5,10-Methenyltetrahydrofolate. 5,10-Methylenetetrahydrofolate + NADP+ <=> 5,10-Methenyltetrahydrofolate + NADPH (R01220, EC 1.5.1.5). Catalysed by methylenetetrahydrofolate dehydrogenase (NADP+) / methenyltetrahydrofolate cyclohydrolase: CJU94_12125.
Step 3: 5,10-Methenyltetrahydrofolate <=> 10-Formyltetrahydrofolate. 5,10-Methenyltetrahydrofolate + H2O <=> 10-Formyltetrahydrofolate + H+ (R01655, EC 3.5.4.9). Catalysed by methylenetetrahydrofolate dehydrogenase (NADP+) / methenyltetrahydrofolate cyclohydrolase: CJU94_12125.
Step 4: 10-Formyltetrahydrofolate <=> Tetrahydrofolate. Reaction R00943. No gene is listed for this step.

## Isoleucine biosynthesis, pyruvate => 2-oxobutanoate (module M00535, partly present)
Step 1: Pyruvate <=> (R)-2-Methylmalate. Reaction R07399. No gene is listed for this step.
Step 2: (R)-2-Methylmalate <=> 2-Methylmaleate. (R)-2-Methylmalate <=> 2-Methylmaleate + H2O (R03896, EC 4.2.1.35). Catalysed by 3-isopropylmalate/(R)-2-methylmalate dehydratase large subunit: CJU94_24285, leuC, CJU94_30530; 3-isopropylmalate/(R)-2-methylmalate dehydratase small subunit: leuD, CJU94_30535.
Step 3: 2-Methylmaleate <=> D-erythro-3-Methylmalate. 2-Methylmaleate + H2O <=> D-erythro-3-Methylmalate (R03898, EC 4.2.1.35). Catalysed by 3-isopropylmalate/(R)-2-methylmalate dehydratase large subunit: CJU94_24285, leuC, CJU94_30530; 3-isopropylmalate/(R)-2-methylmalate dehydratase small subunit: leuD, CJU94_30535.
Step 4: D-erythro-3-Methylmalate <=> 2-Oxobutanoate. 2-Oxobutanoate + CO2 + NADH + H+ <=> D-erythro-3-Methylmalate + NAD+ (R00994, EC 1.1.1.85). Catalysed by 3-isopropylmalate dehydrogenase: leuB.

## Und-P-alpha-L-Ara4N biosynthesis, UDP-Glc => UDP-L-Ara4FN => Und-P-alpha-L-Ara4N (module M00761, partly present)
Step 1: UDP-glucose <=> UDP-glucuronate. UDP-glucose + H2O + 2 NAD+ <=> UDP-glucuronate + 2 NADH + 2 H+ (R00286, EC 1.1.1.22). Catalysed by UDPglucose 6-dehydrogenase: CJU94_09950, CJU94_15210.
Step 2: UDP-glucuronate <=> UDP-L-Ara4O. Reaction R07658. No gene is listed for this step.
Step 3: UDP-L-Ara4O <=> UDP-L-Ara4N. Reaction R07659. No gene is listed for this step.
Step 4: UDP-L-Ara4N <=> UDP-L-Ara4FN. Reaction R07660. No gene is listed for this step.
Step 5: UDP-L-Ara4FN <=> Undecaprenyl phosphate alpha-L-Ara4FN. UDP-L-Ara4FN + di-trans,poly-cis-Undecaprenyl phosphate <=> Undecaprenyl phosphate alpha-L-Ara4FN + UDP (R07661, EC 2.4.2.53). Catalysed by undecaprenyl-phosphate 4-deoxy-4-formamido-L-arabinose transferase: CJU94_16165.
Step 6: Undecaprenyl phosphate alpha-L-Ara4FN <=> Undecaprenyl phosphate alpha-L-Ara4N. Undecaprenyl phosphate alpha-L-Ara4FN + H2O <=> Undecaprenyl phosphate alpha-L-Ara4N + Formate (R07662, EC 3.5.1.-). Catalysed by undecaprenyl phosphate-alpha-L-ara4FN deformylase: CJU94_16180.

## Galacturonate degradation, bacteria, galacturonate => pyruvate + glyceraldehyde-3P (module M00631, partly present)
Step 1: D-Galacturonate <=> D-Tagaturonate. Reaction R01983. No gene is listed for this step.
Step 2: D-Tagaturonate <=> D-Altronate. Reaction R02555. No gene is listed for this step.
Step 3: D-Altronate <=> 2-Dehydro-3-deoxy-D-gluconate. D-Altronate <=> 2-Dehydro-3-deoxy-D-gluconate + H2O (R01540, EC 4.2.1.7). Catalysed by altronate dehydratase small subunit: CJU94_28970; altronate dehydratase large subunit: CJU94_28975.
Step 4: 2-Dehydro-3-deoxy-D-gluconate <=> 2-Dehydro-3-deoxy-6-phospho-D-gluconate. ATP + 2-Dehydro-3-deoxy-D-gluconate <=> ADP + 2-Dehydro-3-deoxy-6-phospho-D-gluconate (R01541, EC 2.7.1.45). Catalysed by 2-dehydro-3-deoxygluconokinase: CJU94_13940, CJU94_15915.
Step 5: 2-Dehydro-3-deoxy-6-phospho-D-gluconate <=> Pyruvate + D-Glyceraldehyde 3-phosphate. Reaction R05605 (CJU94_08110), as in step 4 of module M00008.

## Thiamine salvage pathway, HMP/HET => TMP (module M00899, partly present)
Step 1: 5-(2-Hydroxyethyl)-4-methylthiazole <=> 4-Methyl-5-(2-phosphooxyethyl)thiazole. Reaction R04448. No gene is listed for this step.
Step 2: New starting compound: 4-Amino-5-hydroxymethyl-2-methylpyrimidine <=> 4-Amino-2-methyl-5-(phosphooxymethyl)pyrimidine. ATP + 4-Amino-5-hydroxymethyl-2-methylpyrimidine <=> ADP + 4-Amino-2-methyl-5-(phosphooxymethyl)pyrimidine (R03471, EC 2.7.1.49). Catalysed by hydroxymethylpyrimidine/phosphomethylpyrimidine kinase: CJU94_01920, thiD.
Step 3: 4-Amino-2-methyl-5-(phosphooxymethyl)pyrimidine <=> 4-Amino-5-hydroxymethyl-2-methylpyrimidine diphosphate. Reaction R04509 (CJU94_01920, thiD), as in step 7 of module M00895.
